One subsystem of 2420310.3 (emmamglass/Bacterial_Pathogens_GENRE_Database), a genome-scale metabolic model of Streptococcus sp. FDAARGOS_522: 7 reactions and 4 genes.
The model file names no subsystems; reactions are grouped by the subsystem or pathway that their identifiers have in BiGG, VMH, KEGG or MetaCyc, so a group may be only a fragment of its pathway.
The model names genes by KEGG entries, such as emu:EMQU_2386. These are probably homologs, not this organism's own genes.

- 4-Methylcatechol + O2 => 2-Hydroxy-5-methyl-cis,cis-muconic semialdehyde + H+ in the cytosol. 4-Methylcatechol:oxygen 2,3-oxidoreductase(decyclizing) (EC 1.13.11.2), encoded by emu:EMQU_2386 or sak:SAK_2019.
- 3-Methylcatechol + O2 => 2-Hydroxy-6-oxo-hept-2,4-dienoate + H+ in the cytosol. 3-Methylcatechol:oxygen 2,3-oxidoreductase(decyclizing) (EC 1.13.11.2), encoded by emu:EMQU_2386 or sak:SAK_2019.
- Toluate + NADPH + O2 + H+ => 4-Methylcyclohexa-3,5-diene-1,2-cis-diol-1-carboxylic acid + NADP in the cytosol. rxn03603 (EC 1.14.12.-), encoded by sfd:USDA257_c54430.
- o-Toluate + NADH + O2 + H+ => 1,2-Dihydroxy-6-methylcyclohexa-3,5-dienecarboxylate + NAD in the cytosol. rxn03728 (EC 1.14.12.-), encoded by sfd:USDA257_c54430.
- NADH + O2 + H+ + Toluate => 4-Methylcyclohexa-3,5-diene-1,2-cis-diol-1-carboxylic acid + NAD in the cytosol. benzoate 1,2-dioxygenase (EC 1.14.12.-), encoded by sfd:USDA257_c54430.
- m-toluate + NADH + O2 + H+ => 1,2-Dihydroxy-3-methylcyclohexa-3,5-dienecarboxylate + NAD in the cytosol. benzoate 1,2-dioxygenase (EC 1.14.12.-), encoded by sfd:USDA257_c54430.
- 2-Hydroxy-5-methyl-cis,cis-muconate <=> 2-Oxo-5-methyl-cis-muconate in the cytosol. 2-Hydroxy-5-Methyl-Cis,Cis-Muconate 2-Oxo-5-Methyl-Cis-Muconate Isomerase (EC 5.3.2.-), encoded by sag:SAG1079.

Genes: emu:EMQU_2386, sak:SAK_2019, sfd:USDA257_c54430, sag:SAG1079

Subsystem: Xylene degradation